Cardiolipin Biosynthesis CL(i-13:0/a-21:0/i-12:0/i-19:0)[rac] (SMP0424863)

Organism: Mus musculus
Category: Metabolite Pathway / Metabolic

Summary
Cardiolipin (CL) is an important component of the inner mitochondrial membrane where it constitutes about 20% of the total lipid composition. It is essential for the optimal function of numerous enzymes that are involved in mitochondrial energy metabolism (Wikipedia). Cardiolipin biosynthesis occurs mainly in the mitochondria, but there also exists an alternative synthesis route for CDP-diacylglycerol that takes place in the endoplasmic reticulum. This second route may supplement this pathway. All membrane-localized enzymes are coloured dark green in the image. First, dihydroxyacetone phosphate (or glycerone phosphate) from glycolysis is used by the cytosolic enzyme glycerol-3-phosphate dehydrogenase [NAD(+)] to synthesize sn-glycerol 3-phosphate. Second, the mitochondrial outer membrane enzyme glycerol-3-phosphate acyltransferase esterifies an acyl-group to the sn-1 position of sn-glycerol 3-phosphate to form 1-acyl-sn-glycerol 3-phosphate (lysophosphatidic acid or LPA). Third, the enzyme 1-acyl-sn-glycerol-3-phosphate acyltransferase converts LPA into phosphatidic acid (PA or 1,2-diacyl-sn-glycerol 3-phosphate) by esterifying an acyl-group to the sn-2 position of the glycerol backbone. PA is then transferred to the inner mitochondrial membrane to continue cardiolipin synthesis. Fourth, magnesium-dependent phosphatidate cytidylyltransferase catalyzes the conversion of PA into CDP-diacylglycerol. Fifth, CDP-diacylglycerol--glycerol-3-phosphate 3-phosphatidyltransferase synthesizes phosphatidylglycerophosphate (PGP). Sixth, phosphatidylglycerophosphatase and protein-tyrosine phosphatase dephosphorylates PGP to form phosphatidylglycerol (PG). Last, cardiolipin synthase catalyzes the synthesis of cardiolipin by transferring a phosphatidyl group from a second CDP-diacylglycerol to PG. It requires a divalent metal cation cofactor.

References
PMID 3027100, PMID 3755721, PMID 3015943, PMID 1721057, PMID 16682971, PMID 16141072